98671.20 (emmamglass/ProbioticsAndWomensHealth): Exchange and demand reactions
Organism: Pseudoglutamicibacter albus
50 reactions.

Boundary reactions, extracellular, both ways: Thiamin; Na+; PAN; Phosphate; L-Histidine; L-Valine; Cytidine; Nitrate; Mg; Adenosine; Nicotinamide; Sulfate; L-Proline; Riboflavin; Folate; BIOT; Mn2+; Cl-; Co2+; Pyridoxol; K+; Trithionate; L-Leucine; Deoxyadenosine; Nitrite; L-Tryptophan; L-Phenylalanine; Ca2+; L-Tyrosine; L-Methionine; Deoxycytidine; Fe2+; H+; H2O; D-mannose-6-phosphate; Menaquinol 8; L-Alanine; L-Arginine; L-Asparagine; L-Aspartate; L-Cysteine; L-Glutamine; L-Glutamate; Glycine; L-Isoleucine; L-Lysine; L-Serine; L-Threonine; D-Glucose.
Boundary reactions, cytosol, leaves the system: Biomass.